Path2Models BMID000000141297: Carbon fixation in photosynthetic organisms
Organism: Escherichia coli O26:H11 (strain 11368 / EHEC)
20 reactions and 45 genes.
The model assigns no subsystems; reactions are grouped by the KEGG pathway of their KEGG reaction, so a group may be only a fragment of its pathway. Arrows are two-way because the pipeline did not curate directions.

reaction | equation | compartment | EC | gene rule | PMID
MNXR2184_i: D-fructose-1,6-bisphosphate D-glyceraldehyde-3-phosphate-lyase (glycerone-phosphate-forming) | D-fructofuranose 1,6-bisphosphate(4-) <=> D-glyceraldehyde 3-phosphate + glycerone phosphate | intracellular | 4.1.2.13 | ECO26_3006 or ECO26_4012 or MetaCyc_GCY7_3093_MONOMER or MetaCyc_GCY7_3919_MONOMER or MetaCyc_GCY7_4140_MONOMER or MetaCyc_GCY7_4857_MONOMER | -
MNXR2549_i: D-glyceraldehyde-3-phosphate:NAD+ oxidoreductase (phosphorylating) | H(+) + NADH(2-) + 3-phosphonato-D-glyceroyl phosphate(4-) <=> D-glyceraldehyde 3-phosphate + NAD(+) + phosphate | intracellular | 1.2.1.12, 1.2.1.13, 1.2.1.59 | ECO26_2015 or ECO26_2546 or MetaCyc_GCY7_2072_MONOMER or MetaCyc_GCY7_2613_MONOMER | -
MNXR5115_i: D-glyceraldehyde-3-phosphate aldose-ketose-isomerase | glycerone phosphate <=> D-glyceraldehyde 3-phosphate | intracellular | 5.3.1.1 | ECO26_4666 or MetaCyc_GCY7_4814_MONOMER | -
MNXR56324_i: Sedoheptulose-7-phosphate:D-glyceraldehyde-3-phosphate glycolaldehyde transferase | sedoheptulose 7-phosphate(2-) + D-glyceraldehyde 3-phosphate <=> D-xylulose 5-phosphate(2-) + D-ribose 5-phosphate | intracellular | 2.2.1.1 | ECO26_3508 or ECO26_4026 or MetaCyc_GCY7_3604_MONOMER or MetaCyc_GCY7_4154_MONOMER | -
MNXR55894_i: D-ribose-5-phosphate aldose-ketose-isomerase | D-ribulose 5-phosphate(2-) <=> D-ribose 5-phosphate | intracellular | 5.3.1.20, 5.3.1.6 | ECO26_4002 or ECO26_5203 or MetaCyc_GCY7_4130_MONOMER | -
MNXR4653_i: D-Ribulose-5-phosphate 3-epimerase | D-xylulose 5-phosphate(2-) <=> D-ribulose 5-phosphate(2-) | intracellular | 5.1.3.1 | ECO26_4474 or MetaCyc_GCY7_4621_MONOMER | -
MNXR8268_i: ATP:D-ribulose-5-phosphate 1-phosphotransferase | H(+) + D-ribulose 1,5-bisphosphate(4-) + ADP <=> D-ribulose 5-phosphate(2-) + ATP | intracellular | 2.7.1.19 | ECO26_4444 or MetaCyc_GCY7_4591_MONOMER | -
MNXR35646_i: D-Fructose 6-phosphate:D-glyceraldehyde-3-phosphate glycolaldehyde transferase | D-xylulose 5-phosphate(2-) + D-erythrose 4-phosphate(2-) <=> D-glyceraldehyde 3-phosphate + beta-D-fructofuranose 6-phosphate(2-) | intracellular | 2.2.1.1 | ECO26_3508 or ECO26_4026 or MetaCyc_GCY7_3604_MONOMER or MetaCyc_GCY7_4154_MONOMER | -
MNXR2550_i: D-glyceraldehyde-3-phosphate:NADP+ oxidoreductase (phosphorylating) | H(+) + 3-phosphonato-D-glyceroyl phosphate(4-) + NADPH <=> NADP(+) + D-glyceraldehyde 3-phosphate + phosphate | intracellular | 1.2.1.13, 1.2.1.59 | ECO26_2015 or ECO26_2546 or MetaCyc_GCY7_2072_MONOMER or MetaCyc_GCY7_2613_MONOMER | -
MNXR3471_i: (S)-Malate:NADP+ oxidoreductase(oxaloacetate-decarboxylating) | CO(2) + pyruvate + NADPH <=> NADP(+) + (S)-malate | intracellular | 1.1.1.38, 1.1.1.39, 1.1.1.40, 4.1.1.3 | ECO26_3506 or MetaCyc_GCY7_2135_MONOMER or MetaCyc_GCY7_3602_MONOMER or MetaCyc_GCY7_4474_MONOMER | -
MNXR3464_i: (S)-malate:NAD+ oxidoreductase | H(+) + NADH(2-) + oxaloacetate <=> NAD(+) + (S)-malate | intracellular | 1.1.1.299, 1.1.1.37, 1.1.1.38 | ECO26_4335 | -
MNXR3470_i: (S)-malate:NAD+ oxidoreductase (decarboxylating) | NAD(+) + (S)-malate <=> NADH(2-) + CO(2) + pyruvate | intracellular | 1.1.1.38, 1.1.1.39, 1.1.1.40, 4.1.1.3 | ECO26_2077 or ECO26_3506 or MetaCyc_GCY7_2135_MONOMER or MetaCyc_GCY7_3602_MONOMER or MetaCyc_GCY7_4474_MONOMER | -
MNXR4383_i: ATP:oxaloacetate carboxy-lyase (transphosphorylating;phosphoenolpyruvate-forming) | CO(2) + ADP + phosphoenolpyruvate <=> ATP + oxaloacetate | intracellular | 4.1.1.49 | ECO26_4491 or ECO26_5073 or MetaCyc_GCY7_4638_MONOMER or MetaCyc_GCY7_5243_MONOMER | -
MNXR32641_i: L-Aspartate:2-oxoglutarate aminotransferase | oxaloacetate + L-glutamate <=> 2-oxoglutarate + L-aspartate(1-) | intracellular | 2.6.1.1 | ECO26_1055 or ECO26_3278 or MetaCyc_GCY7_3367_MONOMER | -
MNXR32635_i: L-Alanine:2-oxoglutarate aminotransferase | pyruvate + L-glutamate <=> 2-oxoglutarate + L-alanine zwitterion | intracellular | 2.6.1.2 | ECO26_3278 or ECO26_1055 | -
MNXR4381_i: phosphate:oxaloacetate carboxy-lyase (adding phosphate;phosphoenolpyruvate-forming) | H(+) + oxaloacetate + phosphate <=> CO(2) + H2O + phosphoenolpyruvate | intracellular | 4.1.1.31 | ECO26_5073 or ECO26_4491 | -
MNXR3468_i: (S)-malate:NADP+ oxidoreductase | H(+) + oxaloacetate + NADPH <=> NADP(+) + (S)-malate | intracellular | 1.1.1.299, 1.1.1.82 | ECO26_4335 or MetaCyc_GCY7_2135_MONOMER or MetaCyc_GCY7_4474_MONOMER | -
MNXR39683_i: D-Fructose-1,6-bisphosphate 1-phosphohydrolase | H2O + D-fructofuranose 1,6-bisphosphate(4-) <=> beta-D-fructofuranose 6-phosphate(2-) + phosphate | intracellular | 3.1.3.11 | ECO26_4660 or ECO26_5399 or ECO26_2496 or ECO26_4669 or MetaCyc_GCY7_4150_MONOMER or MetaCyc_GCY7_4808_MONOMER or MetaCyc_GCY7_5589_MONOMER | -
MNXR2186_i: Sedoheptulose 1,7-bisphosphate D-glyceraldehyde-3-phosphate-lyase | D-erythrose 4-phosphate(2-) + glycerone phosphate <=> sedoheptulose 1,7-bisphosphate(4-) | intracellular | 4.1.2.-, 4.1.2.13 | ECO26_3006 or ECO26_4012 | -
MNXR4189_i: ATP:3-phospho-D-glycerate 1-phosphotransferase | 3-phosphonato-D-glyceroyl phosphate(4-) + ADP <=> 3-phospho-D-glycerate + ATP | intracellular | 2.7.2.3 | ECO26_4013 or MetaCyc_GCY7_4141_MONOMER | -

Genes: ECO26_3006, ECO26_4012, MetaCyc_GCY7_3093_MONOMER, MetaCyc_GCY7_3919_MONOMER, MetaCyc_GCY7_4140_MONOMER, MetaCyc_GCY7_4857_MONOMER, ECO26_2015, ECO26_2546, MetaCyc_GCY7_2072_MONOMER, MetaCyc_GCY7_2613_MONOMER, ECO26_4666, MetaCyc_GCY7_4814_MONOMER, ECO26_4660, ECO26_5399, ECO26_2496, ECO26_4669, MetaCyc_GCY7_4150_MONOMER, MetaCyc_GCY7_4808_MONOMER, MetaCyc_GCY7_5589_MONOMER, ECO26_4013, MetaCyc_GCY7_4141_MONOMER, ECO26_4491, ECO26_5073, MetaCyc_GCY7_4638_MONOMER, MetaCyc_GCY7_5243_MONOMER, ECO26_4335, ECO26_3508, ECO26_4026, MetaCyc_GCY7_3604_MONOMER, MetaCyc_GCY7_4154_MONOMER, ECO26_4002, ECO26_5203, MetaCyc_GCY7_4130_MONOMER, ECO26_4474, MetaCyc_GCY7_4621_MONOMER, ECO26_1055, ECO26_3278, MetaCyc_GCY7_3367_MONOMER, ECO26_2077, ECO26_3506, MetaCyc_GCY7_2135_MONOMER, MetaCyc_GCY7_3602_MONOMER, MetaCyc_GCY7_4474_MONOMER, ECO26_4444, MetaCyc_GCY7_4591_MONOMER